# Nucleotide metabolism - Lucilia sericata (common green bottle fly)
KEGG pathway lsq01232
Organism: Lucilia sericata (common green bottle fly) (Eukaryotes > Animals > Insects > Diptera)
Projected from a reference pathway through KEGG orthologs, so not all of it need apply to this organism.
Class: Pathway map

Deoxyribonucleotide biosynthesis, ADP/GDP/CDP/UDP => dATP/dGTP/dCTP/dUTP (module M00053, complete in this genome):
1) ADP => dADP. dADP + Thioredoxin disulfide + H2O <=> Thioredoxin + ADP (R02017, EC 1.17.4.1). Catalysed by ribonucleoside-diphosphate reductase subunit M1: RnrL (119613187); ribonucleoside-diphosphate reductase subunit M2: RnrS (119610679).
2) dADP <=> dATP. ATP + dADP <=> ADP + dATP (R01137, EC 2.7.4.6). Catalysed by nucleoside-diphosphate kinase: nmdyn-D7 (119603878), 119607214, 119611368, nmdyn-D6 (119611698), awd (119612443), 119614801.
3) New starting compound: GDP => dGDP. dGDP + Thioredoxin disulfide + H2O <=> GDP + Thioredoxin (R02019, EC 1.17.4.1). Catalysed by ribonucleoside-diphosphate reductase subunit M1: RnrL; ribonucleoside-diphosphate reductase subunit M2: RnrS.
4) dGDP <=> dGTP. ATP + dGDP <=> ADP + dGTP (R01857, EC 2.7.4.6). Catalysed by nucleoside-diphosphate kinase: nmdyn-D7, 119607214, 119611368, nmdyn-D6, awd, 119614801.
5) New starting compound: CDP => dCDP. dCDP + Thioredoxin disulfide + H2O <=> Thioredoxin + CDP (R02024, EC 1.17.4.1). Catalysed by ribonucleoside-diphosphate reductase subunit M1: RnrL; ribonucleoside-diphosphate reductase subunit M2: RnrS.
6) dCDP <=> dCTP. ATP + dCDP <=> ADP + dCTP (R02326, EC 2.7.4.6). Catalysed by nucleoside-diphosphate kinase: nmdyn-D7, 119607214, 119611368, nmdyn-D6, awd, 119614801.
7) New starting compound: UDP <=> dUDP. dUDP + Thioredoxin disulfide + H2O <=> Thioredoxin + UDP (R02018, EC 1.17.4.1). Catalysed by ribonucleoside-diphosphate reductase subunit M1: RnrL; ribonucleoside-diphosphate reductase subunit M2: RnrS.
8) dUDP <=> dUTP. ATP + dUDP <=> ADP + dUTP (R02331, EC 2.7.4.6). Catalysed by nucleoside-diphosphate kinase: nmdyn-D7, 119607214, 119611368, nmdyn-D6, awd, 119614801.

Adenine ribonucleotide degradation, AMP => Urate (module M00958, complete in this genome):
1) AMP => IMP. AMP + H2O <=> IMP + Ammonia (R00181, EC 3.5.4.6). Catalysed by AMP deaminase: 119602176, 119615375.
2) IMP => Inosine. IMP + H2O <=> Inosine + Orthophosphate (R01126, EC 3.1.3.5). Catalysed by 5'-nucleotidase: Nt5b (119604981), 119613206; 5'-nucleotidase: 119608886.
3) From the substrate of step 1: AMP => Adenosine. AMP + H2O <=> Adenosine + Orthophosphate (R00183, EC 3.1.3.5). Catalysed by 5'-nucleotidase: Nt5b, 119613206; 5'-nucleotidase: 119608886.
4) Adenosine => Inosine. Adenosine + H2O <=> Inosine + Ammonia (R01560, EC 3.5.4.4). Catalysed by adenosine deaminase CECR1: Adgf-D (119605319), Adgf-C (119605336), 119612604, 119612605.
5) Inosine <=> Hypoxanthine. Inosine + Orthophosphate <=> Hypoxanthine + alpha-D-Ribose 1-phosphate (R01863, EC 2.4.2.1). Catalysed by purine-nucleoside phosphorylase: 119611579.
6) Hypoxanthine => Xanthine. Hypoxanthine + NAD+ + H2O <=> Xanthine + NADH + H+ (R01768, EC 1.17.1.4). Catalysed by xanthine dehydrogenase/oxidase: ry (119606567), 119614919, 119614929. Alternatively: Hypoxanthine + Oxygen + H2O <=> Xanthine + Hydrogen peroxide (R01769, EC 1.17.3.2). Catalysed by xanthine dehydrogenase/oxidase: ry, 119614919, 119614929.
7) Xanthine => Urate. Xanthine + NAD+ + H2O <=> Urate + NADH + H+ (R02103, EC 1.17.1.4). Catalysed by xanthine dehydrogenase/oxidase: ry, 119614919, 119614929. Alternatively: Xanthine + H2O + Oxygen <=> Urate + Hydrogen peroxide (R02107, EC 1.17.3.2). Catalysed by xanthine dehydrogenase/oxidase: ry, 119614919, 119614929.

Pyrimidine deoxyribonucleotide biosynthesis, UDP => dTTP (module M00938, complete in this genome):
1) UDP <=> dUDP. Reaction R02018 (RnrL, RnrS), as in step 7 of module M00053.
2) dUDP <=> dUTP. Reaction R02331 (nmdyn-D7, 119607214, 119611368, nmdyn-D6, awd, 119614801), as in step 8 of module M00053.
3) dUTP => dUMP. dUTP + H2O <=> dUMP + Diphosphate (R02100, EC 3.6.1.23). Catalysed by dUTP diphosphatase: dUTPase (119602949).
4) dUMP => dTMP. dUMP + 5,10-Methylenetetrahydrofolate <=> Dihydrofolate + dTMP (R02101, EC 2.1.1.45). Catalysed by thymidylate synthase: 119609764.
5) dTMP => dTDP. ATP + dTMP <=> ADP + dTDP (R02094, EC 2.7.4.9). Catalysed by dTMP kinase: 119608574.
6) dTDP <=> dTTP. ATP + dTDP <=> ADP + dTTP (R02093, EC 2.7.4.6). Catalysed by nucleoside-diphosphate kinase: nmdyn-D7, 119607214, 119611368, nmdyn-D6, awd, 119614801.

Guanine ribonucleotide biosynthesis, IMP => GDP,GTP (module M00050, complete in this genome):
1) IMP => Xanthosine 5'-phosphate. IMP + NAD+ + H2O <=> Xanthosine 5'-phosphate + NADH + H+ (R01130, EC 1.1.1.205). Catalysed by IMP dehydrogenase: ras (119609144).
2) Xanthosine 5'-phosphate => GMP. ATP + Xanthosine 5'-phosphate + Ammonia <=> AMP + Diphosphate + GMP (R01230, EC 6.3.5.2). Catalysed by GMP synthase (glutamine-hydrolysing): bur (119599876), 119615250. Alternatively: ATP + Xanthosine 5'-phosphate + L-Glutamine + H2O <=> AMP + Diphosphate + GMP + L-Glutamate (R01231, EC 6.3.5.2). Catalysed by GMP synthase (glutamine-hydrolysing): bur, 119615250.
3) GMP <=> GDP. ATP + GMP <=> ADP + GDP (R00332, EC 2.7.4.8). Catalysed by guanylate kinase: 119607464, 119607465.
4) GDP <=> GTP. ATP + GDP <=> ADP + GTP (R00330, EC 2.7.4.6). Catalysed by nucleoside-diphosphate kinase: nmdyn-D7, 119607214, 119611368, nmdyn-D6, awd, 119614801.

Pyrimidine ribonucleotide biosynthesis, UMP => UDP/UTP,CDP/CTP (module M00052, complete in this genome):
1) UMP <=> UDP. ATP + UMP <=> ADP + UDP (R00158, EC 2.7.4.14). Catalysed by UMP-CMP kinase: Dak1 (119616545).
2) UDP <=> UTP. ATP + UDP <=> ADP + UTP (R00156, EC 2.7.4.6). Catalysed by nucleoside-diphosphate kinase: nmdyn-D7, 119607214, 119611368, nmdyn-D6, awd, 119614801.
3) UTP => CTP. ATP + UTP + Ammonia <=> ADP + Orthophosphate + CTP (R00571, EC 6.3.4.2). Catalysed by CTP synthase: Ctps (119600221). Alternatively: ATP + UTP + L-Glutamine + H2O <=> ADP + Orthophosphate + CTP + L-Glutamate (R00573, EC 6.3.4.2). Catalysed by CTP synthase: Ctps.
4) CTP <=> CDP. ATP + CDP <=> ADP + CTP (R00570, EC 2.7.4.6). Catalysed by nucleoside-diphosphate kinase: nmdyn-D7, 119607214, 119611368, nmdyn-D6, awd, 119614801.

Adenine ribonucleotide biosynthesis, IMP => ADP,ATP (module M00049, complete in this genome):
1) IMP => N6-(1,2-Dicarboxyethyl)-AMP. GTP + IMP + L-Aspartate <=> GDP + Orthophosphate + N6-(1,2-Dicarboxyethyl)-AMP (R01135, EC 6.3.4.4). Catalysed by adenylosuccinate synthase: Adss (119605362).
2) N6-(1,2-Dicarboxyethyl)-AMP => AMP. N6-(1,2-Dicarboxyethyl)-AMP <=> Fumarate + AMP (R01083, EC 4.3.2.2). Catalysed by adenylosuccinate lyase: Adsl (119611173).
3) AMP <=> ADP. ATP + AMP <=> 2 ADP (R00127, EC 2.7.4.3). Catalysed by adenylate kinase: Ak1 (119605772), Ak2 (119607456); adenylate kinase: Ak6 (119601707).
4) ADP <=> ATP. ATP + NDP <=> ADP + Nucleoside triphosphate (R00331, EC 2.7.4.6). Catalysed by nucleoside-diphosphate kinase: nmdyn-D7, 119607214, 119611368, nmdyn-D6, awd, 119614801.

Guanine ribonucleotide degradation, GMP => Urate (module M00959, complete in this genome):
1) GMP => Guanosine. GMP + H2O <=> Guanosine + Orthophosphate (R01227, EC 3.1.3.5). Catalysed by 5'-nucleotidase: Nt5b, 119613206; 5'-nucleotidase: 119608886.
2) Guanosine <=> Guanine. Guanosine + Orthophosphate <=> Guanine + alpha-D-Ribose 1-phosphate (R02147, EC 2.4.2.1). Catalysed by purine-nucleoside phosphorylase: 119611579.
3) Guanine => Xanthine. Guanine + H2O <=> Xanthine + Ammonia (R01676, EC 3.5.4.3). Catalysed by guanine deaminase: DhpD (119599553).
4) Xanthine => Urate. Reaction R02103 (ry, 119614919, 119614929), as in step 7 of module M00958. Alternatively: Reaction R02107 (ry, 119614919, 119614929), as in step 7 of module M00958.

Further reactions:
* Adenine <=> AMP. AMP + Diphosphate <=> Adenine + 5-Phospho-alpha-D-ribose 1-diphosphate (R00190, EC 2.4.2.7). Catalysed by adenine phosphoribosyltransferase: Aprt (119604469).
* GDP => GMP. GDP + H2O <=> GMP + Orthophosphate (R00328, EC 3.6.1.6). Catalysed by ectonucleoside triphosphate diphosphohydrolase 5/6: NTPase (119602324); soluble calcium-activated nucleotidase 1: 119607981.
* Deoxyguanosine => dGMP. ATP + Deoxyguanosine <=> ADP + dGMP (R01967, EC 2.7.1.145). Catalysed by deoxynucleoside kinase: 119613191.
* dGMP => Deoxyguanosine. dGMP + H2O <=> Deoxyguanosine + Orthophosphate (R01968, EC 3.1.3.5). Catalysed by 5'-nucleotidase: Nt5b, 119613206; 5'-nucleotidase: 119608886.
* Deoxyguanosine <=> Guanine. Deoxyguanosine + Orthophosphate <=> Guanine + 2-Deoxy-D-ribose 1-phosphate (R01969, EC 2.4.2.1). Catalysed by purine-nucleoside phosphorylase: 119611579.
* dGMP <=> dGDP. ATP + dGMP <=> ADP + dGDP (R02090, EC 2.7.4.8). Catalysed by guanylate kinase: 119607464, 119607465.
* UMP => Uridine. UMP + H2O <=> Uridine + Orthophosphate (R00963, EC 3.1.3.5). Catalysed by 5'-nucleotidase: Nt5b, 119613206; 5'-nucleotidase: 119608886.
* Uridine => UMP. ATP + Uridine <=> ADP + UMP (R00964, EC 2.7.1.48). Catalysed by uridine kinase: Uck (119600295), l(2)k01209 (119615421).
* Uridine => UMP. GTP + Uridine <=> GDP + UMP (R00968, EC 2.7.1.48). Catalysed by uridine kinase: Uck, l(2)k01209.
* Uridine <=> Uracil. Uridine + Orthophosphate <=> Uracil + alpha-D-Ribose 1-phosphate (R01876, EC 2.4.2.3). Catalysed by uridine phosphorylase: 119603443, 119603449.
* CMP => Cytidine. CMP + H2O <=> Cytidine + Orthophosphate (R00511, EC 3.1.3.5, 3.1.3.91). Catalysed by 5'-nucleotidase: Nt5b, 119613206; 5'-nucleotidase: 119608886; 7-methylguanosine nucleotidase: cN-IIIB (119601968).
* Cytidine => CMP. ATP + Cytidine <=> ADP + CMP (R00513, EC 2.7.1.48). Catalysed by uridine kinase: Uck, l(2)k01209.
* CMP <=> CDP. ATP + CMP <=> ADP + CDP (R00512, EC 2.7.4.14). Catalysed by UMP-CMP kinase: Dak1.
* Cytidine => CMP. GTP + Cytidine <=> GDP + CMP (R00517, EC 2.7.1.48). Catalysed by uridine kinase: Uck, l(2)k01209.
* Cytidine => Uridine. Cytidine + H2O <=> Uridine + Ammonia (R01878, EC 3.5.4.5). Catalysed by cytidine deaminase: 119608251.
* dCMP => dUMP. dCMP + H2O <=> dUMP + Ammonia (R01663, EC 3.5.4.12). Catalysed by dCMP deaminase: 119609702, 119609707, 119609709, 119609710.
* dUMP => dUDP. ATP + dUMP <=> ADP + dUDP (R02098, EC 2.7.4.9). Catalysed by dTMP kinase: 119608574.
* dUMP => Deoxyuridine. dUMP + H2O <=> Deoxyuridine + Orthophosphate (R02102, EC 3.1.3.5). Catalysed by 5'-nucleotidase: Nt5b, 119613206; 5'-nucleotidase: 119608886.
* Deoxyuridine => dUMP. ATP + Deoxyuridine <=> ADP + dUMP (R02099, EC 2.7.1.145). Catalysed by deoxynucleoside kinase: 119613191.
* dCMP => Deoxycytidine. dCMP + H2O <=> Deoxycytidine + Orthophosphate (R01664, EC 3.1.3.5). Catalysed by 5'-nucleotidase: Nt5b, 119613206; 5'-nucleotidase: 119608886.
* Deoxycytidine => dCMP. ATP + Deoxycytidine <=> ADP + dCMP (R01666, EC 2.7.1.145). Catalysed by deoxynucleoside kinase: 119613191.
* dCMP <=> dCDP. ATP + dCMP <=> ADP + dCDP (R01665, EC 2.7.4.14). Catalysed by UMP-CMP kinase: Dak1.
* Deoxycytidine => Deoxyuridine. Deoxycytidine + H2O <=> Deoxyuridine + Ammonia (R02485, EC 3.5.4.5). Catalysed by cytidine deaminase: 119608251.
* dTMP => Thymidine. dTMP + H2O <=> Thymidine + Orthophosphate (R01569, EC 3.1.3.5). Catalysed by 5'-nucleotidase: Nt5b, 119613206; 5'-nucleotidase: 119608886.
* Thymidine => dTMP. ATP + Thymidine <=> ADP + dTMP (R01567, EC 2.7.1.145). Catalysed by deoxynucleoside kinase: 119613191.
* Adenosine <=> AMP. ATP + Adenosine <=> ADP + AMP (R00185, EC 2.7.1.20). Catalysed by adenosine kinase: Adk2 (119600245), 119615932, 119616004.
* Adenosine <=> Adenine. Adenosine + Orthophosphate <=> Adenine + alpha-D-Ribose 1-phosphate (R01561, EC 2.4.2.1). Catalysed by purine-nucleoside phosphorylase: 119611579.
* Xanthosine 5'-phosphate => Xanthosine. Xanthosine 5'-phosphate + H2O <=> Xanthosine + Orthophosphate (R02719, EC 3.1.3.5). Catalysed by 5'-nucleotidase: Nt5b, 119613206; 5'-nucleotidase: 119608886.
* Xanthosine <=> Xanthine. Xanthosine + Orthophosphate <=> Xanthine + alpha-D-Ribose 1-phosphate (R02297, EC 2.4.2.1). Catalysed by purine-nucleoside phosphorylase: 119611579.
* ATP => ADP. ATP + H2O <=> ADP + Orthophosphate (R00086, EC 3.6.1.15). Catalysed by nucleoside-triphosphatase: 119608380.
* XTP => Xanthosine 5'-phosphate. XTP + H2O <=> Xanthosine 5'-phosphate + Diphosphate (R02720, EC 3.6.1.66). Catalysed by XTP/dITP diphosphohydrolase: 119614444.
* dIDP <=> dITP. ATP + dIDP <=> ADP + dITP (R03530, EC 2.7.4.6). Catalysed by nucleoside-diphosphate kinase: nmdyn-D7, 119607214, 119611368, nmdyn-D6, awd, 119614801.
* dITP => 2'-Deoxyinosine 5'-phosphate. dITP + H2O <=> 2'-Deoxyinosine 5'-phosphate + Diphosphate (R03531, EC 3.6.1.66). Catalysed by XTP/dITP diphosphohydrolase: 119614444.
* 2'-Deoxyinosine 5'-phosphate => Deoxyinosine. 2'-Deoxyinosine 5'-phosphate + H2O <=> Deoxyinosine + Orthophosphate (R12958, EC 3.1.3.5). Catalysed by 5'-nucleotidase: Nt5b, 119613206; 5'-nucleotidase: 119608886.
* Deoxyinosine <=> Hypoxanthine. Deoxyinosine + Orthophosphate <=> Hypoxanthine + 2-Deoxy-D-ribose 1-phosphate (R02748, EC 2.4.2.1). Catalysed by purine-nucleoside phosphorylase: 119611579.
* IDP <=> ITP. ATP + IDP <=> ADP + ITP (R00722, EC 2.7.4.6). Catalysed by nucleoside-diphosphate kinase: nmdyn-D7, 119607214, 119611368, nmdyn-D6, awd, 119614801.
* IDP => IMP. IDP + H2O <=> IMP + Orthophosphate (R00961, EC 3.6.1.6). Catalysed by ectonucleoside triphosphate diphosphohydrolase 5/6: NTPase; soluble calcium-activated nucleotidase 1: 119607981.
* dAMP <=> dADP. ATP + dAMP <=> ADP + dADP (R01547, EC 2.7.4.3). Catalysed by adenylate kinase: Ak1, Ak2; adenylate kinase: Ak6.
* dAMP => Deoxyadenosine. dAMP + H2O <=> Deoxyadenosine + Orthophosphate (R02088, EC 3.1.3.5). Catalysed by 5'-nucleotidase: Nt5b, 119613206; 5'-nucleotidase: 119608886.
* Deoxyadenosine => dAMP. ATP + Deoxyadenosine <=> ADP + dAMP (R02089, EC 2.7.1.145). Catalysed by deoxynucleoside kinase: 119613191.
* Deoxyadenosine => Deoxyinosine. Deoxyadenosine + H2O <=> Deoxyinosine + Ammonia (R02556, EC 3.5.4.4). Catalysed by adenosine deaminase CECR1: Adgf-D, Adgf-C, 119612604, 119612605.
* Deoxyadenosine <=> Adenine. Deoxyadenosine + Orthophosphate <=> Adenine + 2-Deoxy-D-ribose 1-phosphate (R02557, EC 2.4.2.1). Catalysed by purine-nucleoside phosphorylase: 119611579.

Modules complete in this genome:
* Adenine ribonucleotide biosynthesis, IMP => ADP,ATP (M00049)
* Guanine ribonucleotide biosynthesis, IMP => GDP,GTP (M00050)
* Pyrimidine ribonucleotide biosynthesis, UMP => UDP/UTP,CDP/CTP (M00052)
* Deoxyribonucleotide biosynthesis, ADP/GDP/CDP/UDP => dATP/dGTP/dCTP/dUTP (M00053)
* Pyrimidine deoxyribonucleotide biosynthesis, UDP => dTTP (M00938)
* Guanine ribonucleotide degradation, GMP => Urate (M00959)
* Adenine ribonucleotide degradation, AMP => Urate (M00958)
